SRR9220508.asm1 (Gibbons-Lab/2021_microbiome_course_data): Nucleotide Salvage Pathway
Organism: an organism or community that the file does not name
150 reactions and 124 genes.
The model file names no subsystems; reactions are grouped by the subsystem or pathway that their identifiers have in BiGG, VMH, KEGG or MetaCyc, so a group may be only a fragment of its pathway.

1. 2',3'-cyclic-nucleotide phosphodiesterase (UMP) (periplasm) (23PDE2pp), EC 3.1.4.16
   2',3'-Cyclic UMP + H2O → 3 UMP + H+  (periplasm)
   Genes: k141_145_11

2. 3'-nucleotidase (UMP) (periplasm) (3NTD2pp), EC 3.1.3.6
   3 UMP + H2O → Phosphate + Uridine  (periplasm)
   Genes: k141_145_11 or k141_167_113

3. 2',3'-cyclic-nucleotide phosphodiesterase (CMP) (periplasm) (23PDE4pp), EC 3.1.4.16
   2',3'-Cyclic CMP + H2O → 3 CMP + H+  (periplasm)
   Genes: k141_145_11

4. 3'-nucleotidase (CMP) (periplasm) (3NTD4pp), EC 3.1.3.6
   3 CMP + H2O → Cytidine + Phosphate  (periplasm)
   Genes: k141_145_11 or k141_167_113 or k141_80_426

5. 2',3'-cyclic-nucleotide phosphodiesterase (AMP) (periplasm) (23PDE7pp), EC 3.1.4.16
   2',3'-Cyclic AMP + H2O → 3 AMP + H+  (periplasm)
   Genes: k141_145_11

6. 3'-nucleotidase (AMP) (periplasm) (3NTD7pp), EC 3.1.3.6
   3 AMP + H2O → Adenosine + Phosphate  (periplasm)
   Genes: k141_145_11 or k141_167_113 or k141_80_426

7. 2',3'-cyclic-nucleotide phosphodiesterase (GMP) (periplasm) (23PDE9pp), EC 3.1.4.16
   2',3'-Cyclic GMP + H2O → Guanosine 3 phosphate + H+  (periplasm)
   Genes: k141_145_11

8. 3'-nucleotidase (GMP) (periplasm) (3NTD9pp), EC 3.1.3.6
   Guanosine 3 phosphate + H2O → Guanosine + Phosphate  (periplasm)
   Genes: k141_145_11 or k141_167_113

9. Adenylate kinase (ADK1), EC 2.7.4.3
   AMP + ATP ⇌ 2 ADP  (cytosol)
   Genes: k141_167_21

10. Adentylate kinase (GTP) (ADK3), EC 2.7.4.10, 2.7.4.4
   AMP + GTP ⇌ ADP + GDP  (cytosol)
   Genes: k141_167_21

11. Adenylate cyclase (ADNCYC), EC 4.6.1.1
   ATP → CAMP + Diphosphate  (cytosol)
   Genes: k141_132_88 or k141_94_49

12. 3',5'-cyclic-nucleotide phosphodiesterase (PDE1), EC 3.1.4.17, 3.1.4.53
   CAMP + H2O → AMP + H+  (cytosol)
   Genes: k141_26_5 or k141_80_91

13. AMP nucleosidase (AMPN), EC 3.2.2.4
   AMP + H2O → Adenine + Alpha-D-Ribose 5-phosphate  (cytosol)
   Genes: k141_111_244

14. Adenine deaminase (ADD), EC 3.5.4.2
   Adenine + H2O + H+ → Hypoxanthine + Ammonium  (cytosol)
   Genes: k141_108_3

15. Hypoxanthine dehydrogenase (HXAND), EC 1.17.1.4
   H2O + Hypoxanthine + NAD+ → H+ + NADH + Xanthine  (cytosol)
   Genes: k141_80_274 or k141_80_280 or k141_80_287 or k141_80_289 or (k141_153_4 and k141_80_288) or (k141_80_275 and k141_80_287) or (k141_80_287 and k141_80_289) or (k141_80_288 and k141_80_289) or (k141_80_287 and k141_80_288 and k141_80_289)

16. Purine-nucleoside phosphorylase (Xanthosine) (PUNP7), EC 2.4.2.-, 2.4.2.1
   Phosphate + Xanthosine ⇌ Alpha-D-Ribose 1-phosphate + Xanthine  (cytosol)
   Genes: k141_129_155

17. Purine-nucleoside phosphorylase (Adenosine) (PUNP1), EC 2.4.2.1
   Adenosine + Phosphate ⇌ Adenine + Alpha-D-Ribose 1-phosphate  (cytosol)
   Genes: k141_129_155

18. Adenine phosphoribosyltransferase (ADPT), EC 2.4.2.7, 2.4.2.8
   Adenine + 5-Phospho-alpha-D-ribose 1-diphosphate → AMP + Diphosphate  (cytosol)
   Genes: k141_129_297 or k141_167_26

19. Purine-nucleoside phosphorylase (Deoxyadenosine) (PUNP2), EC 2.4.2.1
   Deoxyadenosine + Phosphate ⇌ 2-Deoxy-D-ribose 1-phosphate + Adenine  (cytosol)
   Genes: k141_129_155

20. Deoxyuridine phosphorylase (DURIPP), EC 2.4.2.1, 2.4.2.2, 2.4.2.3, 2.4.2.4
   Deoxyuridine + Phosphate ⇌ 2-Deoxy-D-ribose 1-phosphate + Uracil  (cytosol)
   Genes: k141_129_153 or k141_129_155 or k141_94_18

21. Purine-nucleoside phosphorylase (Deoxyguanosine) (PUNP4), EC 2.4.2.1, 2.4.2.4
   Deoxyguanosine + Phosphate ⇌ 2-Deoxy-D-ribose 1-phosphate + Guanine  (cytosol)
   Genes: k141_129_155

22. Purine-nucleoside phosphorylase (Deoxyinosine) (PUNP6), EC 2.4.2.1, 2.4.2.4
   Deoxyinosine + Phosphate ⇌ 2-Deoxy-D-ribose 1-phosphate + Hypoxanthine  (cytosol)
   Genes: k141_129_155

23. Thymidine phosphorylase (TMDPP), EC 2.4.2.2, 2.4.2.4
   Phosphate + Thymidine ⇌ 2-Deoxy-D-ribose 1-phosphate + Thymine  (cytosol)
   Genes: k141_129_153

24. Hypoxanthine phosphoribosyltransferase (Hypoxanthine) (HXPRT), EC 2.4.2.8
   Hypoxanthine + 5-Phospho-alpha-D-ribose 1-diphosphate → IMP + Diphosphate  (cytosol)
   Genes: k141_129_297 or k141_153_15

25. 5'-nucleotidase (IMP) (NTD11), EC 3.1.3.5, 3.1.3.99
   H2O + IMP → Inosine + Phosphate  (cytosol)
   Genes: k141_167_15 or k141_30_140 or k141_79_75 or k141_80_426

26. Inosine hydrolase (INSH), EC 3.2.2.1, 3.2.2.2, 3.2.2.8
   H2O + Inosine → Hypoxanthine + D-Ribose  (cytosol)
   Genes: k141_111_90 or k141_129_206 or k141_86_69

27. Purine-nucleoside phosphorylase (Inosine) (PUNP5), EC 2.4.2.1, 2.4.2.15
   Inosine + Phosphate ⇌ Hypoxanthine + Alpha-D-Ribose 1-phosphate  (cytosol)
   Genes: k141_129_155

28. Purine-nucleoside phosphorylase (Guanosine) (PUNP3), EC 2.4.2.1, 2.4.2.15
   Guanosine + Phosphate ⇌ Guanine + Alpha-D-Ribose 1-phosphate  (cytosol)
   Genes: k141_129_155

29. Guanine deaminase (GUAD), EC 3.5.4.3
   Guanine + H2O + H+ → Ammonium + Xanthine  (cytosol)
   Genes: k141_138_112 or k141_80_272

30. Xanthine dehydrogenase (XAND), EC 1.17.1.4
   H2O + NAD+ + Xanthine → H+ + NADH + Urate  (cytosol)
   Genes: k141_153_2 or k141_80_274 or k141_80_280 or k141_80_287 or (k141_153_4 and k141_80_288) or (k141_80_275 and k141_80_287) or (k141_80_287 and k141_80_289) or (k141_80_288 and k141_80_289) or (k141_80_287 and k141_80_288 and k141_80_289)

31. Xanthine phosphoribosyltransferase (XPPT), EC 2.4.2.22, 2.4.2.8
   5-Phospho-alpha-D-ribose 1-diphosphate + Xanthine → Diphosphate + Xanthosine 5'-phosphate  (cytosol)
   Genes: k141_129_297 or k141_153_15

32. 5'-nucleotidase (XMP) (NTD10), EC 3.1.3.5
   H2O + Xanthosine 5'-phosphate → Phosphate + Xanthosine  (cytosol)
   Genes: k141_145_11 or k141_167_15 or k141_79_75 or k141_80_426

33. Xanthosine hydrolase (XTSNH), EC 3.2.2.1
   H2O + Xanthosine → D-Ribose + Xanthine  (cytosol)
   Genes: k141_111_90 or k141_129_206 or k141_86_69

34. Guanine phosphoribosyltransferase (GUAPRT), EC 2.4.2.22, 2.4.2.7, 2.4.2.8
   Guanine + 5-Phospho-alpha-D-ribose 1-diphosphate → GMP + Diphosphate  (cytosol)
   Genes: k141_129_297 or k141_153_15 or k141_167_26

35. Guanylate kinase (GMP:ATP) (GK1), EC 2.7.4.8
   ATP + GMP ⇌ ADP + GDP  (cytosol)
   Genes: k141_108_28

36. 5'-nucleotidase (GMP) (NTD9), EC 3.1.3.5
   GMP + H2O → Guanosine + Phosphate  (cytosol)
   Genes: k141_145_11 or k141_167_15 or k141_30_140 or k141_79_75 or k141_80_426 or k141_86_177 or k141_86_82

37. Guanosine kinase (GSNK), EC 2.7.1.73
   ATP + Guanosine → ADP + GMP + H+  (cytosol)
   Genes: k141_167_18

38. Pyrimidine-nucleoside phosphorylase (uracil) (PYNP2r), EC 2.4.2.2, 2.4.2.3
   Phosphate + Uridine ⇌ Alpha-D-Ribose 1-phosphate + Uracil  (cytosol)
   Genes: k141_129_153 or k141_94_18

39. Dihydrouracil dehydrogenase (NAD) (DURADx), EC 1.3.1.1
   5,6-dihydrouracil + NAD+ ⇌ H+ + NADH + Uracil  (cytosol)
   Genes: k141_111_105 or k141_111_106 or (k141_111_105 and k141_111_106)

40. Pyrimidine oxygenase (PYROX)
   H+ + NADH + O2 + Uracil → NAD+ + Ureidoacrylate peracid  (cytosol)
   Genes: k141_103_17 or (k141_103_12 and k141_103_17)

41. Peroxyureidoacrylate hydrolase (URACPAH), EC 3.5.1.110
   H2O + Ureidoacrylate peracid → Carbamate + H+ + Peroxyaminoacrylate  (cytosol)
   Genes: k141_103_13

42. Carbamate deaminase (CBMD), EC 3.5.1.110, 4.2.1.104
   Carbamate + 2 H+ → CO2 + Ammonium  (cytosol)
   Genes: none (spontaneous)

43. Peroxyaminoacrylate reductase (POAACR)
   NADH + Peroxyaminoacrylate → 3-Aminoacrylate + H2O + NAD+  (cytosol)
   Genes: k141_103_14

44. 3-aminoacrylate hydrolase (3AMACHYD), EC 3.5.1.-
   3-Aminoacrylate + H2O + H+ → Malonate semialdehyde + Ammonium  (cytosol)
   Genes: k141_103_15

45. Uracil phosphoribosyltransferase (UPPRT), EC 2.4.2.9
   5-Phospho-alpha-D-ribose 1-diphosphate + Uracil → Diphosphate + UMP  (cytosol)
   Genes: k141_138_47

46. 5'-nucleotidase (UMP) (NTD2), EC 3.1.3.5
   H2O + UMP → Phosphate + Uridine  (cytosol)
   Genes: k141_129_144 or k141_145_11 or k141_167_15 or k141_79_75 or k141_80_426 or k141_86_82

47. Uridine kinase  ATPUridine (URIK1), EC 2.7.1.213, 2.7.1.48
   ATP + Uridine → ADP + H+ + UMP  (cytosol)
   Genes: k141_111_182

48. UMP kinase (UMPK), EC 2.7.4.14, 2.7.4.22, 2.7.4.4
   ATP + UMP ⇌ ADP + UDP  (cytosol)
   Genes: k141_129_306 or k141_129_341 or k141_166_15 or (k141_129_341 and k141_166_15)

49. Uridine kinase (GTP:Uridine) (URIK2), EC 2.7.1.48
   GTP + Uridine → GDP + H+ + UMP  (cytosol)
   Genes: k141_111_182

50. Insosine kinase (INSK), EC 2.7.1.73
   ATP + Inosine → ADP + H+ + IMP  (cytosol)
   Genes: k141_167_18

51. Ap4A synthetase (AP4AS), EC 2.7.7
   2 ATP + H+ → P1,P4-Bis(5'-adenosyl) tetraphosphate + Diphosphate  (cytosol)
   Genes: k141_76_127 or k141_80_265

52. Ap4A hydrolase (AP4AH), EC 3.6.1.41
   P1,P4-Bis(5'-adenosyl) tetraphosphate + H2O → 2 ADP + 2 H+  (cytosol)
   Genes: k141_129_225

53. ATP amine hydrolysis (spontaneous) (ATPHs), EC 3.5.4.17, 3.5.4.18
   ATP + H2O + H+ → ITP + Ammonium  (cytosol)
   Genes: none (spontaneous)

54. Adentylate kinase (ITP) (ADK4)
   AMP + ITP ⇌ ADP + IDP  (cytosol)
   Genes: k141_167_21

55. Nucleoside-triphosphatase (ITP) (NTP10), EC 3.6.1.5
   H2O + ITP → H+ + IDP + Phosphate  (cytosol)
   Genes: k141_129_170 or k141_76_158

56. Nucleoside triphosphate pyrophosphorylase (itp) (NTPP9), EC 3.6.1.-, 3.6.1.8, 3.6.1.9
   H2O + ITP → H+ + IMP + Diphosphate  (cytosol)
   Genes: k141_80_195 or k141_80_385

57. Cytosine deaminase (CSND), EC 3.5.4.1
   Cytosine + H2O + H+ → Ammonium + Uracil  (cytosol)
   Genes: k141_122_16 or k141_138_112

58. Cytidylate kinase (CMP) (CYTK1), EC 2.7.4.14, 2.7.4.25
   ATP + CMP ⇌ ADP + CDP  (cytosol)
   Genes: k141_129_306 or k141_166_15

59. CDP phosphohydrolase (CDPPH), EC 3.6.1.5, 3.6.1.6
   CDP + H2O → CMP + H+ + Phosphate  (cytosol)
   Genes: k141_108_79

60. Nucleoside-diphosphate kinase (ATP:CDP) (NDPK3), EC 2.7.4.6
   ATP + CDP ⇌ ADP + CTP  (cytosol)
   Genes: k141_138_71 or k141_167_21 or k141_65_48

61. Nucleoside-triphosphatase (CTP) (NTP5), EC 3.6.1.15, 3.6.1.5
   CTP + H2O → CDP + H+ + Phosphate  (cytosol)
   Genes: k141_108_53 or k141_76_158

62. Pyruvate kinase(4) (PYK4), EC 2.7.1.40
   CDP + H+ + Phosphoenolpyruvate → CTP + Pyruvate  (cytosol)
   Genes: k141_65_226 or k141_65_48

63. Nucleoside triphosphate pyrophosphorylase (ctp) (NTPP4), EC 3.6.1.65, 3.6.1.8, 3.6.1.9
   CTP + H2O → CMP + H+ + Diphosphate  (cytosol)
   Genes: k141_65_130 or k141_80_385

64. Ribonucleoside triphosphate reductase  CTP (RNTR3), EC 1.17.4.2
   CTP + Reduced thioredoxin → DCTP + H2O + Oxidized thioredoxin  (cytosol)
   Genes: k141_104_17 or k141_129_8

65. DCTP deaminase (DCTPD), EC 3.5.4.13
   DCTP + H2O + H+ → DUTP + Ammonium  (cytosol)
   Genes: k141_111_183

66. DUTP diphosphatase (DUTPDP), EC 3.6.1.-, 3.6.1.23, 3.6.1.9
   DUTP + H2O → DUMP + H+ + Diphosphate  (cytosol)
   Genes: k141_108_56 or k141_136_183 or k141_80_385

67. 5'-nucleotidase (dUMP) (NTD1), EC 3.1.3.5, 3.1.3.89
   DUMP + H2O → Deoxyuridine + Phosphate  (cytosol)
   Genes: k141_129_144 or k141_136_145 or k141_145_11 or k141_80_426 or k141_86_177

68. Deoxyuridine kinase (ATP:Deoxyuridine) (DURIK1), EC 2.7.1.145, 2.7.1.21
   ATP + Deoxyuridine → ADP + DUMP + H+  (cytosol)
   Genes: k141_28_7

69. Thymidylate synthase (TMDS), EC 2.1.1.45
   DUMP + 5,10-Methylenetetrahydrofolate → 7,8-Dihydrofolate + DTMP  (cytosol)
   Genes: k141_80_344

70. DTMP kinase (DTMPK), EC 2.7.4.12, 2.7.4.13, 2.7.4.9
   ATP + DTMP ⇌ ADP + DTDP  (cytosol)
   Genes: k141_90_72

71. Nucleoside-diphosphate kinase (ATP:dTDP) (NDPK4), EC 2.7.4.6
   ATP + DTDP ⇌ ADP + DTTP  (cytosol)
   Genes: k141_138_71 or k141_167_21

72. Nucleoside triphosphate pyrophosphorylase (dttp) (NTPP7), EC 3.6.1.19, 3.6.1.9
   DTTP + H2O → DTMP + H+ + Diphosphate  (cytosol)
   Genes: k141_136_183 or k141_157_26 or k141_80_385

73. 5'-nucleotidase (dTMP) (NTD5), EC 3.1.3.35, 3.1.3.5, 3.1.3.89
   DTMP + H2O → Phosphate + Thymidine  (cytosol)
   Genes: k141_129_144 or k141_136_145 or k141_145_11 or k141_79_75 or k141_80_426 or k141_86_177

74. Thymidine kinase (ATP:thymidine) (TMDK1), EC 2.7.1.145, 2.7.1.21
   ATP + Thymidine → ADP + DTMP + H+  (cytosol)
   Genes: k141_28_7

75. RE2954 (PYK6)
   DTDP + H+ + Phosphoenolpyruvate → DTTP + Pyruvate  (cytosol)
   Genes: k141_65_226

76. Uridylate kinase (dUMP) (URIDK2r), EC 2.7.4.13, 2.7.4.4, 2.7.4.9
   ATP + DUMP ⇌ ADP + DUDP  (cytosol)
   Genes: k141_129_341 or k141_166_15 or k141_90_72

77. Nucleoside-diphosphate kinase (ATP:dUDP) (NDPK6), EC 2.7.4.6
   ATP + DUDP ⇌ ADP + DUTP  (cytosol)
   Genes: k141_138_71 or k141_167_21

78. Nucleoside-diphosphate kinase (ATP:dCDP) (NDPK7), EC 2.7.4.6
   ATP + DCDP ⇌ ADP + DCTP  (cytosol)
   Genes: k141_138_71 or k141_167_21

79. Nucleoside triphosphate pyrophosphorylase (dctp) (NTPP3), EC 3.6.1.12, 3.6.1.65, 3.6.1.9
   DCTP + H2O → DCMP + H+ + Diphosphate  (cytosol)
   Genes: k141_136_183 or k141_65_130 or k141_80_385

80. Cytidylate kinase (dCMP) (CYTK2), EC 2.7.4.13, 2.7.4.14, 2.7.4.25
   ATP + DCMP ⇌ ADP + DCDP  (cytosol)
   Genes: k141_166_15

81. 5'-nucleotidase (dCMP) (NTD3), EC 3.1.3.5, 3.1.3.89
   DCMP + H2O → Deoxycytidine + Phosphate  (cytosol)
   Genes: k141_136_145 or k141_145_11 or k141_79_75 or k141_80_426 or k141_86_177

82. Deoxycytidine deaminase (DCYTD), EC 3.5.4.5
   Deoxycytidine + H2O + H+ → Deoxyuridine + Ammonium  (cytosol)
   Genes: k141_111_109

83. Ribonucleoside-triphosphate reductase (CTP) (flavodoxin) (RNTR3c)
   CTP + Flavodoxin (reduced) - obsolete → DCTP + Flavodoxin (oxidized) - obsolete + H2O  (cytosol)
   Genes: (k141_129_8 and k141_80_260) or (k141_129_8 and k141_86_92) or (k141_129_7 and k141_129_8 and k141_79_55 and k141_80_260) or (k141_129_7 and k141_129_8 and k141_79_55 and k141_86_92)

84. Ribonucleoside-diphosphate reductase (CDP) (RNDR3), EC 1.17.4.1
   CDP + Reduced thioredoxin → DCDP + H2O + Oxidized thioredoxin  (cytosol)
   Genes: k141_104_17 or k141_123_6 or (k141_104_17 and k141_111_18) or (k141_111_17 and k141_111_18) or (k141_111_18 and k141_123_6) or (k141_111_18 and k141_62_7) or (k141_80_490 and k141_80_491) or (k141_104_17 and k141_111_17 and k141_111_18) or (k141_111_17 and k141_111_18 and k141_123_6) or (k141_80_490 and k141_80_491 and k141_80_492)

85. Ribonucleoside-diphosphate reductase (CDP) (glutaredoxin) (RNDR3b)
   CDP + Glutaredoxin (reduced) → DCDP + Glutaredoxin (oxidized) + H2O  (cytosol)
   Genes: k141_65_27 or (k141_107_38 and k141_80_490 and k141_80_491) or (k141_108_83 and k141_80_490 and k141_80_491) or (k141_65_27 and k141_80_490 and k141_80_491) or (k141_80_490 and k141_80_491 and k141_90_37)

86. Diguanylate cyclase (DGUNC)
   2 GTP → Cyclic diguanosine monophosphate + 2 Diphosphate  (cytosol)
   Genes: k141_111_181 or k141_167_111 or k141_26_4 or k141_28_101 or k141_28_57 or k141_65_155 or k141_65_156 or k141_65_163 or k141_65_318 or k141_71_11 or k141_71_25 or k141_71_32 or k141_71_33

87. GTP diphosphohydrolase (GTPH1), EC 3.6.1.5
   GTP + 2 H2O → GMP + 2 H+ + 2 Phosphate  (cytosol)
   Genes: k141_108_26

88. GTP amine hydrolysis (spontaneous) (GTPHs)
   GTP + H2O + H+ → Ammonium + XTP  (cytosol)
   Genes: none (spontaneous)

89. Nucleoside triphosphate pyrophosphorylase (xtp) (NTPP11), EC 3.6.1.-, 3.6.1.66
   H2O + XTP → H+ + Diphosphate + Xanthosine 5'-phosphate  (cytosol)
   Genes: k141_80_195 or k141_80_385

90. Guanylate cyclase (GUACYC), EC 4.6.1.1, 4.6.1.2
   GTP → 3',5'-Cyclic GMP + Diphosphate  (cytosol)
   Genes: k141_28_101 or k141_28_57 or k141_83_46

91. 3',5'-cyclic-nucleotide phosphodiesterase (PDE4), EC 3.1.4.17, 3.1.4.35
   3',5'-Cyclic GMP + H2O → GMP + H+  (cytosol)
   Genes: k141_111_181 or k141_26_5 or k141_28_57 or k141_90_117

92. Linear diguanylate phosphodiesterase (LDGUNPD)
   5-Phosphoguanylyl(3->5)guanosine + H2O → 2 GMP + H+  (cytosol)
   Genes: k141_28_57

93. Nucleoside diphosphatase  GDP (NDP3), EC 3.6.1.42, 3.6.1.5, 3.6.1.6
   GDP + H2O → GMP + H+ + Phosphate  (cytosol)
   Genes: k141_108_79 or k141_90_108

94. Nucleoside diphosphatase  UDP (NDP7), EC 3.1.3.2, 3.6.1.5, 3.6.1.6, 3.6.1.9
   H2O + UDP → H+ + Phosphate + UMP  (cytosol)
   Genes: k141_108_79

95. Nucleoside-diphosphate kinase (ATP:GDP) (NDPK1), EC 2.7.4.6
   ATP + GDP ⇌ ADP + GTP  (cytosol)
   Genes: k141_138_71 or k141_167_21 or k141_65_48

96. Nucleoside-diphosphate kinase (ATP:UDP) (NDPK2), EC 2.7.4.6
   ATP + UDP ⇌ ADP + UTP  (cytosol)
   Genes: k141_138_71 or k141_167_21

97. Nucleoside triphosphate pyrophosphorylase (utp) (NTPP8), EC 3.6.1.8, 3.6.1.9
   H2O + UTP → H+ + Diphosphate + UMP  (cytosol)
   Genes: k141_157_26 or k141_80_385

98. Ribonucleoside triphosphate reductase  UTP (RNTR4), EC 1.17.4.2
   Reduced thioredoxin + UTP → DUTP + H2O + Oxidized thioredoxin  (cytosol)
   Genes: k141_104_17 or k141_129_8

99. Ribonucleoside-triphosphate reductase (UTP) (flavodoxin) (RNTR4c)
   Flavodoxin (reduced) - obsolete + UTP → DUTP + Flavodoxin (oxidized) - obsolete + H2O  (cytosol)
   Genes: (k141_129_8 and k141_80_260) or (k141_129_8 and k141_86_92) or (k141_129_7 and k141_129_8 and k141_79_55 and k141_80_260) or (k141_129_7 and k141_129_8 and k141_79_55 and k141_86_92)

100. Nicotinate-nucleotide adenylyltransferase (NNATr), EC 2.7.7.1, 2.7.7.18
   ATP + H+ + Nicotinate D-ribonucleotide ⇌ Deamino-NAD+ + Diphosphate  (cytosol)
   Genes: k141_86_57

101. 5'-nucleotidase (XMP) (NTD10pp), EC 3.1.3.5
   H2O + Xanthosine 5'-phosphate → Phosphate + Xanthosine  (periplasm)
   Genes: k141_167_15 or k141_76_50

102. 5'-nucleotidase (IMP) (NTD11pp), EC 3.1.3.5, 3.1.3.99
   H2O + IMP → Inosine + Phosphate  (periplasm)
   Genes: k141_167_15 or k141_76_50

103. 5'-nucleotidase (dIMP) (periplasm) (NTD12pp)
   DIMP C10H12N4O7P + H2O → Deoxyinosine + Phosphate  (periplasm)
   Genes: k141_167_15 or k141_76_50

104. 5'-nucleotidase (dUMP) (NTD1pp), EC 3.1.3.5, 3.1.3.89
   DUMP + H2O → Deoxyuridine + Phosphate  (periplasm)
   Genes: k141_167_15 or k141_76_50

105. 5'-nucleotidase (UMP) (NTD2pp), EC 3.1.3.5
   H2O + UMP → Phosphate + Uridine  (periplasm)
   Genes: k141_167_113 or k141_167_15 or k141_76_50

106. 5'-nucleotidase (dCMP) (NTD3pp), EC 3.1.3.5, 3.1.3.89
   DCMP + H2O → Deoxycytidine + Phosphate  (periplasm)
   Genes: k141_167_15 or k141_76_50

107. 5'-nucleotidase (CMP) (NTD4), EC 3.1.3.5, 3.1.3.91
   CMP + H2O → Cytidine + Phosphate  (cytosol)
   Genes: k141_145_11 or k141_167_15 or k141_79_75 or k141_80_426 or k141_86_82

108. Cytidine deaminase (CYTD), EC 3.5.4.5
   Cytidine + H2O + H+ → Ammonium + Uridine  (cytosol)
   Genes: k141_111_109

109. ATP:cytidine 5'-phosphotransferase (CYTDK1), EC 2.7.1.213, 2.7.1.48
   ATP + Cytidine → ADP + CMP + H+  (cytosol)
   Genes: k141_111_182

110. Cytidine kinase (GTP) (CYTDK2), EC 2.7.1.213, 2.7.1.48
   Cytidine + GTP → CMP + GDP + H+  (cytosol)
   Genes: k141_111_182

111. 5'-nucleotidase (CMP) (NTD4pp), EC 3.1.3.5, 3.1.3.91
   CMP + H2O → Cytidine + Phosphate  (periplasm)
   Genes: k141_167_113 or k141_167_15 or k141_76_50

112. 5'-nucleotidase (dTMP) (NTD5pp), EC 3.1.3.35, 3.1.3.5, 3.1.3.89
   DTMP + H2O → Phosphate + Thymidine  (periplasm)
   Genes: k141_167_15 or k141_76_50

113. 5'-nucleotidase (dAMP) (NTD6pp), EC 3.1.3.5, 3.1.3.89
   DAMP + H2O → Deoxyadenosine + Phosphate  (periplasm)
   Genes: k141_167_15 or k141_76_50

114. 5'-nucleotidase (AMP) (NTD7), EC 3.1.3.5
   AMP + H2O → Adenosine + Phosphate  (cytosol)
   Genes: k141_145_11 or k141_167_15 or k141_30_140 or k141_79_75 or k141_80_426 or k141_86_177 or k141_86_82

115. Adenosine deaminase (ADA), EC 3.5.4.4
   Adenosine + H2O + H+ → Inosine + Ammonium  (cytosol)
   Genes: k141_125_7 or k141_138_112

116. Adenosine kinase (ADNK1), EC 2.7.1.20, 2.7.1.74
   Adenosine + ATP → ADP + AMP + H+  (cytosol)
   Genes: k141_136_88 or k141_167_21 or k141_65_142

117. 5'-nucleotidase (AMP) (NTD7pp), EC 3.1.3.5
   AMP + H2O → Adenosine + Phosphate  (periplasm)
   Genes: k141_167_113 or k141_167_15 or k141_76_50

118. 5'-nucleotidase (dGMP) (NTD8pp), EC 3.1.3.5, 3.1.3.89
   DGMP + H2O → Deoxyguanosine + Phosphate  (periplasm)
   Genes: k141_167_15 or k141_76_50

119. 5'-nucleotidase (GMP) (NTD9pp), EC 3.1.3.5
   GMP + H2O → Guanosine + Phosphate  (periplasm)
   Genes: k141_167_113 or k141_167_15 or k141_76_50

120. Nucleoside-triphosphatase (GTP) (NTP3), EC 3.6.1.15, 3.6.1.5, 3.6.5.1, 3.6.5.2, 3.6.5.3, 3.6.5.4, 3.6.5.5, 3.6.5.6
   GTP + H2O → GDP + H+ + Phosphate  (cytosol)
   Genes: k141_111_78 or k141_129_112 or k141_150_12 or k141_30_194 or k141_76_158 or k141_76_167 or k141_80_236 or k141_80_444 or (k141_30_194 and k141_30_195 and k141_80_195)

121. Nucleoside-triphosphatase (GTP) (periplasm) (NTP3pp), EC 3.6.1.15, 3.6.1.5, 3.6.5.1, 3.6.5.2, 3.6.5.3, 3.6.5.4, 3.6.5.5, 3.6.5.6
   GTP + H2O → GDP + H+ + Phosphate  (periplasm)
   Genes: k141_103_35

122. Nucleoside triphosphate pyrophosphorylase (gtp) (NTPP2), EC 3.6.1.-, 3.6.1.8, 3.6.1.9
   GTP + H2O → GMP + H+ + Diphosphate  (cytosol)
   Genes: k141_129_273 or k141_80_385 or (k141_80_490 and k141_80_491)

123. Nucleoside triphosphate pyrophosphorylase (atp) (NTPP6), EC 3.6.1.8, 3.6.1.9
   ATP + H2O → AMP + H+ + Diphosphate  (cytosol)
   Genes: k141_166_10 or k141_80_385

124. Nucleoside triphosphate tripolyhydrolase (NTPTP2)
   GTP + H2O → Guanosine + Inorganic triphosphate  (cytosol)
   Genes: k141_129_332

125. Pyruvate kinase(2) (PYK2), EC 2.7.1.40
   H+ + Phosphoenolpyruvate + UDP → Pyruvate + UTP  (cytosol)
   Genes: k141_65_226 or k141_65_48

126. Pyruvate kinase(3) (PYK3), EC 2.7.1.40
   GDP + H+ + Phosphoenolpyruvate → GTP + Pyruvate  (cytosol)
   Genes: k141_65_226 or k141_65_48

127. Ribonucleoside-diphosphate reductase (ADP) (RNDR1), EC 1.17.4.1
   ADP + Reduced thioredoxin → DADP + H2O + Oxidized thioredoxin  (cytosol)
   Genes: k141_104_17 or k141_123_6 or (k141_104_17 and k141_111_18) or (k141_111_17 and k141_111_18) or (k141_111_18 and k141_123_6) or (k141_111_18 and k141_62_7) or (k141_80_490 and k141_80_491) or (k141_104_17 and k141_111_17 and k141_111_18) or (k141_111_17 and k141_111_18 and k141_123_6) or (k141_80_490 and k141_80_491 and k141_80_492)

128. Deoxyadenylate kinase (DADK), EC 2.7.4.11, 2.7.4.13, 2.7.4.3
   ATP + DAMP ⇌ ADP + DADP  (cytosol)
   Genes: k141_167_21

129. Nucleoside-diphosphate kinase (ATP:dADP) (NDPK8), EC 2.7.4.6
   ATP + DADP ⇌ ADP + DATP  (cytosol)
   Genes: k141_138_71 or k141_167_21

130. DATP amine hydrolysis (spontaneous) (DATPHs)
   DATP + H2O + H+ → DITP(4-) + Ammonium  (cytosol)
   Genes: none (spontaneous)

131. Nucleoside-triphosphatase (dITP) (NTP11)
   DITP(4-) + H2O → DIDP; 2'-deoxyinosine-5'-diphosphate(3-) + H+ + Phosphate  (cytosol)
   Genes: k141_129_170 or k141_80_195

132. Nucleoside triphosphate pyrophosphorylase (ditp) (NTPP10), EC 3.6.1.-, 3.6.1.66
   DITP(4-) + H2O → DIMP C10H12N4O7P + H+ + Diphosphate  (cytosol)
   Genes: k141_80_195 or k141_80_385

133. 5'-nucleotidase (dIMP) (NTD12)
   DIMP C10H12N4O7P + H2O → Deoxyinosine + Phosphate  (cytosol)
   Genes: k141_136_145 or k141_30_140 or k141_80_426 or k141_86_177

134. Nucleoside triphosphate pyrophosphorylase (datp) (NTPP5), EC 3.6.1.19, 3.6.1.9
   DATP + H2O → DAMP + H+ + Diphosphate  (cytosol)
   Genes: k141_65_237 or k141_80_385

135. 5'-nucleotidase (dAMP) (NTD6), EC 3.1.3.5, 3.1.3.89
   DAMP + H2O → Deoxyadenosine + Phosphate  (cytosol)
   Genes: k141_136_145 or k141_145_11 or k141_79_75 or k141_80_426 or k141_86_177

136. Deoxyadenosine deaminase (DADA), EC 3.5.4.4
   Deoxyadenosine + H2O + H+ → Deoxyinosine + Ammonium  (cytosol)
   Genes: k141_125_7 or k141_138_112

137. Ribonucleoside-diphosphate reductase (ADP) (glutaredoxin) (RNDR1b)
   ADP + Glutaredoxin (reduced) → DADP + Glutaredoxin (oxidized) + H2O  (cytosol)
   Genes: k141_65_27 or (k141_107_38 and k141_80_490 and k141_80_491) or (k141_108_83 and k141_80_490 and k141_80_491) or (k141_65_27 and k141_80_490 and k141_80_491) or (k141_80_490 and k141_80_491 and k141_90_37)

138. Ribonucleoside-diphosphate reductase (GDP) (RNDR2), EC 1.17.4.1
   GDP + Reduced thioredoxin → DGDP + H2O + Oxidized thioredoxin  (cytosol)
   Genes: k141_104_17 or k141_123_6 or (k141_104_17 and k141_111_18) or (k141_111_17 and k141_111_18) or (k141_111_18 and k141_123_6) or (k141_111_18 and k141_62_7) or (k141_80_490 and k141_80_491) or (k141_104_17 and k141_111_17 and k141_111_18) or (k141_111_17 and k141_111_18 and k141_123_6) or (k141_80_490 and k141_80_491 and k141_80_492)

139. Deoxyguanylate kinase (dGMP:ATP) (DGK1), EC 2.7.4.12, 2.7.4.13, 2.7.4.8
   ATP + DGMP ⇌ ADP + DGDP  (cytosol)
   Genes: k141_108_28

140. Nucleoside-diphosphate kinase (ATP:dGDP) (NDPK5), EC 2.7.4.6
   ATP + DGDP ⇌ ADP + DGTP  (cytosol)
   Genes: k141_138_71 or k141_167_21

141. Nucleoside triphosphate pyrophosphorylase (dgtp) (NTPP1), EC 3.6.1.-, 3.6.1.19, 3.6.1.9
   DGTP + H2O → DGMP + H+ + Diphosphate  (cytosol)
   Genes: k141_129_273 or k141_80_385

142. 5'-nucleotidase (dGMP) (NTD8), EC 3.1.3.5, 3.1.3.89
   DGMP + H2O → Deoxyguanosine + Phosphate  (cytosol)
   Genes: k141_136_145 or k141_145_11 or k141_30_140 or k141_79_75 or k141_80_426 or k141_86_177

143. Nucleoside triphosphate tripolyhydrolase (NTPTP1), EC 3.1.5.1
   DGTP + H2O → Deoxyguanosine + Inorganic triphosphate  (cytosol)
   Genes: k141_129_332

144. Ribonucleoside-diphosphate reductase (GDP) (glutaredoxin) (RNDR2b)
   GDP + Glutaredoxin (reduced) → DGDP + Glutaredoxin (oxidized) + H2O  (cytosol)
   Genes: k141_65_27 or (k141_107_38 and k141_80_490 and k141_80_491) or (k141_108_83 and k141_80_490 and k141_80_491) or (k141_65_27 and k141_80_490 and k141_80_491) or (k141_80_490 and k141_80_491 and k141_90_37)

145. Ribonucleoside-diphosphate reductase (UDP) (RNDR4), EC 1.17.4.1
   Reduced thioredoxin + UDP → DUDP + H2O + Oxidized thioredoxin  (cytosol)
   Genes: k141_104_17 or k141_123_6 or k141_80_385 or (k141_104_17 and k141_111_18) or (k141_111_17 and k141_111_18) or (k141_111_18 and k141_123_6) or (k141_111_18 and k141_62_7) or (k141_80_490 and k141_80_491) or (k141_104_17 and k141_111_17 and k141_111_18) or (k141_111_17 and k141_111_18 and k141_123_6) or (k141_80_490 and k141_80_491 and k141_80_492)

146. Ribonucleoside-diphosphate reductase (UDP) (glutaredoxin) (RNDR4b)
   Glutaredoxin (reduced) + UDP → DUDP + Glutaredoxin (oxidized) + H2O  (cytosol)
   Genes: k141_65_27 or (k141_107_38 and k141_80_490 and k141_80_491) or (k141_108_83 and k141_80_490 and k141_80_491) or (k141_65_27 and k141_80_490 and k141_80_491) or (k141_80_490 and k141_80_491 and k141_90_37)

147. Ribonucleoside triphosphate reductase  ATP (RNTR1), EC 1.17.4.2
   ATP + Reduced thioredoxin → DATP + H2O + Oxidized thioredoxin  (cytosol)
   Genes: k141_104_17 or k141_129_8

148. Ribonucleoside-triphosphate reductase (ATP) (flavodoxin) (RNTR1c)
   ATP + Flavodoxin (reduced) - obsolete → DATP + Flavodoxin (oxidized) - obsolete + H2O  (cytosol)
   Genes: (k141_129_8 and k141_80_260) or (k141_129_8 and k141_86_92) or (k141_129_7 and k141_129_8 and k141_79_55 and k141_80_260) or (k141_129_7 and k141_129_8 and k141_79_55 and k141_86_92)

149. Ribonucleoside triphosphate reductase  GTP (RNTR2), EC 1.17.4.2
   GTP + Reduced thioredoxin → DGTP + H2O + Oxidized thioredoxin  (cytosol)
   Genes: k141_104_17 or k141_129_8

150. Ribonucleoside-triphosphate reductase (GTP) (flavodoxin) (RNTR2c)
   Flavodoxin (reduced) - obsolete + GTP → DGTP + Flavodoxin (oxidized) - obsolete + H2O  (cytosol)
   Genes: (k141_129_8 and k141_80_260) or (k141_129_8 and k141_86_92) or (k141_129_7 and k141_129_8 and k141_79_55 and k141_80_260) or (k141_129_7 and k141_129_8 and k141_79_55 and k141_86_92)